Path2Models BMID000000142216: genome-scale metabolic model of Streptomyces davawensis JCM 4913
Generated automatically from KEGG and MetaCyc with the SuBliMinaL Toolbox for the Path2Models project (PMID 24180668). The file also holds 1211 placeholder transport steps without genes, one for each metabolite, which are not listed.

The model has 1148 reactions, 2364 metabolites and 952 genes. Metabolites by compartment: intracellular 1166, extracellular 1165, biomass 33.
The model assigns no subsystems; reactions are grouped by the KEGG pathway of their KEGG reaction, so a group may be only a fragment of its pathway. Arrows are two-way because the pipeline did not curate directions.

Subsystems (reactions, genes):
- Purine metabolism: 91, 86
- Pyrimidine metabolism: 70, 52
- Arginine and proline metabolism: 49, 49
- Porphyrin and chlorophyll metabolism: 46, 39
- Glycolysis / Gluconeogenesis: 42, 68
- Amino sugar and nucleotide sugar metabolism: 41, 53
- Fatty acid biosynthesis: 37, 31
- Pyruvate metabolism: 36, 68
- Glycine, serine and threonine metabolism: 36, 57
- Carbon fixation pathways in prokaryotes: 33, 92
- Starch and sucrose metabolism: 31, 55
- Alanine, aspartate and glutamate metabolism: 31, 37
- Methane metabolism: 30, 65
- Phenylalanine, tyrosine and tryptophan biosynthesis: 29, 26
- Cysteine and methionine metabolism: 28, 24
- Citrate cycle (TCA cycle): 26, 48
- Glyoxylate and dicarboxylate metabolism: 26, 51
- Galactose metabolism: 25, 31
- Valine, leucine and isoleucine degradation: 25, 48
- Terpenoid backbone biosynthesis: 24, 31
- Valine, leucine and isoleucine biosynthesis: 24, 24
- Pentose phosphate pathway: 23, 33
- Phenylalanine metabolism: 23, 39
- Fatty acid degradation: 22, 30
- Aminoacyl-tRNA biosynthesis: 22, 32
- Butanoate metabolism: 21, 54
- Propanoate metabolism: 20, 34
- Pantothenate and CoA biosynthesis: 20, 32
- Nicotinate and nicotinamide metabolism: 20, 13
- Carbon fixation in photosynthetic organisms: 19, 27
- Reactions with no subsystem: 19, 60
- One carbon pool by folate: 19, 20
- Fructose and mannose metabolism: 17, 16
- Aminobenzoate degradation: 17, 20
- Inositol phosphate metabolism: 15, 16
- Glutathione metabolism: 15, 18
- Tyrosine metabolism: 15, 20
- Nitrogen metabolism: 15, 28
- Lysine biosynthesis: 15, 22
- Folate biosynthesis: 15, 14
- Tryptophan metabolism: 14, 29
- Benzoate degradation: 14, 34
- Fatty acid elongation: 14, 21
- Glycerophospholipid metabolism: 14, 23
- Peptidoglycan biosynthesis: 14, 12
- Histidine metabolism: 13, 16
- Chlorocyclohexane and chlorobenzene degradation: 13, 6
- Biotin metabolism: 13, 17
- Xylene degradation: 12, 8
- Biosynthesis of unsaturated fatty acids: 11, 24
- Toluene degradation: 11, 7
- Ubiquinone and other terpenoid-quinone biosynthesis: 10, 12
- beta-Alanine metabolism: 10, 14
- Cyanoamino acid metabolism: 10, 16
- Pentose and glucuronate interconversions: 9, 13
- Taurine and hypotaurine metabolism: 9, 20
- Selenocompound metabolism: 9, 12
- Streptomycin biosynthesis: 9, 22
- Thiamine metabolism: 9, 12
- Riboflavin metabolism: 9, 9
- Sulfur metabolism: 8, 14
- Vitamin B6 metabolism: 8, 7
- Lysine degradation: 7, 22
- D-Glutamine and D-glutamate metabolism: 7, 15
- Dioxin degradation: 7, 6
- Ascorbate and aldarate metabolism: 6, 9
- Glycerolipid metabolism: 6, 11
- Synthesis and degradation of ketone bodies: 5, 12
- C5-Branched dibasic acid metabolism: 5, 13
- Caprolactam degradation: 5, 13
- Sesquiterpenoid and triterpenoid biosynthesis: 5, 2
- Styrene degradation: 4, 4
- Tropane, piperidine and pyridine alkaloid biosynthesis: 4, 5
- Fluorobenzoate degradation: 4, 3
- Polyketide sugar unit biosynthesis: 4, 10
- Chloroalkane and chloroalkene degradation: 4, 6
- Lipoic acid metabolism: 4, 2
- Phenylpropanoid biosynthesis: 4, 7
- Atrazine degradation: 3, 6
- Glucosinolate biosynthesis: 3, 7
- Geraniol degradation: 3, 6
- Isoquinoline alkaloid biosynthesis: 3, 5
- Phosphonate and phosphinate metabolism: 3, 4
- Butirosin and neomycin biosynthesis: 3, 6
- Ether lipid metabolism: 3, 2
- Arachidonic acid metabolism: 3, 4
- Sphingolipid metabolism: 3, 2
- Carotenoid biosynthesis: 3, 1
- Tetracycline biosynthesis: 2, 6
- Biosynthesis of type II polyketide products: 2, 5
- Penicillin and cephalosporin biosynthesis: 2, 4
- Novobiocin biosynthesis: 2, 5
- D-Alanine metabolism: 2, 2
- Naphthalene degradation: 2, 4
- Limonene and pinene degradation: 2, 5
- Steroid degradation: 2, 3
- Primary bile acid biosynthesis: 2, 1
- Glycosphingolipid biosynthesis - ganglio series: 2, 5
- Retinol metabolism: 2, 4
- Glycosaminoglycan degradation: 2, 5
- Aflatoxin biosynthesis: 1, 3
- Polycyclic aromatic hydrocarbon degradation: 1, 2
- Benzoxazinoid biosynthesis: 1, 1
- Biosynthesis of vancomycin group antibiotics: 1, 4
- Nitrotoluene degradation: 1, 5
- Linoleic acid metabolism: 1, 1
- Zeatin biosynthesis: 1, 1
- Lipopolysaccharide biosynthesis: 1, 1
- N-Glycan biosynthesis: 1, 2
- Ethylbenzene degradation: 1, 2
- Steroid hormone biosynthesis: 1, 1
- Biosynthesis of ansamycins: 1, 3
- Caffeine metabolism: 1, 1

Biomass reaction BIOMASS_REACTION: glycine + L-tyrosine zwitterion + L-aspartate(1-) + L-lysinium(1+) + L-threonine zwitterion + L-isoleucine zwitterion + L-leucine zwitterion + L-valine zwitterion + L-argininium(1+) + L-asparagine zwitterion + glutamate(1-) + L-glutamine zwitterion + L-proline + L-histidine zwitterion + L-alanine zwitterion + L-serine + L-cysteine zwitterion + L-methionine zwitterion + L-phenylalanine + L-tryptophan zwitterion + AMP + GMP(3-) + CMP + UMP(2-) + dAMP + dGMP(2-) + dCMP(2-) + dTMP + glycogen + ATP => ADP + phosphate + biomass